One subsystem of Path2Models BMID000000141065, a genome-scale metabolic model of Enterobacter cloacae EcWSU1: 1 reaction and 2 genes.
The model assigns no subsystems; reactions are grouped by the KEGG pathway of their KEGG reaction, so a group may be only a fragment of its pathway. Arrows are two-way because the pipeline did not curate directions.

reaction | equation | compartment | EC | gene rule | PMID
FMNH2:NAD+ oxidoreductase | 2 H(+) + NADH(2-) + flavin mononucleotide ⇌ FMNH2 + NAD(+) | intracellular | 1.5.1.-, 1.5.1.29, 1.5.1.39, 1.5.1.41, 1.5.1.42 | EcWSU1_04338 or EcWSU1_01527 | -

Subsystem: Biosynthesis of type II polyketide products